Achromobacter xylosoxidans GCA_027529565.1 (cristalzucsd/Achromobacter_xylosoxidans), a genome-scale metabolic model of Achromobacter xylosoxidans: subsystems with one or two reactions
The model file names no subsystems; reactions are grouped by the subsystem or pathway that their identifiers have in BiGG, VMH, KEGG or MetaCyc, so a group may be only a fragment of its pathway.

Butanoate metabolism
- H2O + CO2 <-> H+ + Bicarbonate in the cytoplasm. HCO3 equilibration reaction (EC 4.2.1.1), encoded by G_MCZ8389721__46__1 or G_MCZ8391624__46__1.

Nucleotides and nucleic acids
- O2 + 2 H2O + Urate -> Hydrogen peroxide + CO2 + Allantoin in the cytoplasm. Uricase (EC 1.7.3.3), encoded by G_MCZ8390653__46__1.

ROS Detoxification
- 2 H+ + 2 Superoxide anion -> O2 + Hydrogen peroxide in the cytoplasm. Superoxide dismutase (EC 1.15.1.1), encoded by G_MCZ8393744__46__1 or G_MCZ8393744__46__1 or G_MCZ8390758__46__1 or G_MCZ8392380__46__1.
- 2 Hydrogen peroxide -> O2 + 2 H2O in the cytoplasm. Catalase (EC 1.11.1.21, 1.11.1.6), encoded by G_MCZ8390200__46__1 or G_MCZ8392081__46__1 or G_MCZ8392081__46__1 or G_MCZ8392929__46__1 or G_MCZ8392929__46__1.

Other Amino Acid Metabolism
- NAD+ + Choline -> H+ + Betaine aldehyde + NADH in the cytoplasm. Choline dehydrogenase (EC 1.1.1.1), encoded by G_MCZ8389974__46__1 or G_MCZ8392743__46__1 or G_MCZ8392890__46__1.

Alternate Carbon
- S-Adenosyl-L-methionine + Trans-Aconitate -> S-Adenosyl-L-homocysteine + E-3-carboxy-2-pentenedioate 6-methyl ester in the cytoplasm. Trans-aconitate methyltransferase (EC 2.1.1.144), encoded by G_MCZ8390320__46__1.
- Trans-Aconitate <-> Cis-Aconitate in the cytoplasm. Aconitate isomerase (spontaneous) (EC 5.3.3.7), spontaneous (no gene).

Biomass and maintenance functions
- ATP + H2O -> H+ + ADP + Phosphate in the cytoplasm. ATP maintenance requirement (EC 3.6.1.5, 3.6.3.34, 3.6.3.20, 3.6.3.53, 3.6.3.8, 3.6.3.32, 3.6.4.12, 3.6.3.48, 3.6.3.40, 3.6.3.9, 3.6.3.23, 3.6.3.22, 3.6.3.54, 3.6.3.1, 3.6.1.8, 3.6.3.29, 3.6.3.17, 3.6.3.50, 3.6.3.39, 3.6.3.19, 3.6.3.4, 3.6.3.35, 3.6.3.16, 3.6.4.4, 3.6.3.37, 3.6.4.8, 3.6.3.31, 3.6.3.6, 3.6.4.5, 3.6.3.52, 3.6.3.2, 3.6.3.14, 3.6.3.51, 3.6.3.25, 3.6.3.38, 3.6.3.33, 3.6.3.43, 3.6.4.10, 3.6.4.13, 3.6.3.3, 3.6.3.10, 3.6.3.24, 3.6.3.44, 3.6.3.15, 3.6.3.5, 3.6.1.3, 3.6.1.15, 3.6.4.2, 3.6.4.3, 3.6.3.42, 3.6.3.11, 3.6.3.28, 3.6.3.30, 3.6.4.1, 3.6.4.11, 3.6.3.47, 3.6.4.6, 3.6.3.36, 3.6.3.21, 3.6.3.12, 3.6.3.18, 3.6.3.26, 3.6.3.27, 3.6.3.7, 3.6.4.9, 3.6.4.7, 3.6.3.46, 3.6.3.41, 3.6.3.49), no gene assigned.
- ATP + H2O -> H+ + ADP + Phosphate in the cytoplasm. Nucleoside-triphosphatase (ATP) (EC 3.6.1.5, 3.6.3.34, 3.6.3.20, 3.6.3.53, 3.6.3.8, 3.6.3.32, 3.6.4.12, 3.6.3.48, 3.6.3.40, 3.6.3.9, 3.6.3.23, 3.6.3.22, 3.6.3.54, 3.6.3.1, 3.6.1.8, 3.6.3.29, 3.6.3.17, 3.6.3.50, 3.6.3.39, 3.6.3.19, 3.6.3.4, 3.6.3.35, 3.6.3.16, 3.6.4.4, 3.6.3.37, 3.6.4.8, 3.6.3.31, 3.6.3.6, 3.6.4.5, 3.6.3.52, 3.6.3.2, 3.6.3.14, 3.6.3.51, 3.6.3.25, 3.6.3.38, 3.6.3.33, 3.6.3.43, 3.6.4.10, 3.6.4.13, 3.6.3.3, 3.6.3.10, 3.6.3.24, 3.6.3.44, 3.6.3.15, 3.6.3.5, 3.6.1.3, 3.6.1.15, 3.6.4.2, 3.6.4.3, 3.6.3.42, 3.6.3.11, 3.6.3.28, 3.6.3.30, 3.6.4.1, 3.6.4.11, 3.6.3.47, 3.6.4.6, 3.6.3.36, 3.6.3.21, 3.6.3.12, 3.6.3.18, 3.6.3.26, 3.6.3.27, 3.6.3.7, 3.6.4.9, 3.6.4.7, 3.6.3.46, 3.6.3.41, 3.6.3.49), encoded by G_MCZ8390549__46__1 or G_MCZ8388951__46__1.

Selenoamino acid metabolism
- ATP + H2O + Selenide -> Phosphate + AMP + Selenophosphate in the cytoplasm. Selenophosphate synthase (EC 2.7.9.3), encoded by G_MCZ8389307__46__1.

Cofactor and Prosthetic Group Metabolism
- Hydrogen peroxide + Reduced thioredoxin -> Oxidized thioredoxin + 2 H2O in the cytoplasm. Hydrogen peroxide reductase (thioredoxin) (EC 1.11.1.15, 1.11.1.16), encoded by (G_MCZ8393856__46__1 and G_MCZ8393855__46__1) or G_MCZ8391207__46__1 or G_MCZ8389760__46__1 or G_MCZ8389860__46__1 or G_MCZ8390786__46__1 or G_MCZ8389844__46__1.

Iron uptake and metabolism
- 2 Flavodoxin semi oxidized + NADPH -> 2 Flavodoxin reduced + H+ + NADP+ in the cytoplasm. Flavodoxin reductase (NADPH), encoded by G_MCZ8393689__46__1.

Benzoate degradation
- 3-Oxoadipyl-CoA + CoA -> Acetyl-CoA + Succinyl-CoA in the cytoplasm. 3-oxoadipyl-CoA thiolase (EC 2.3.1.16, 2.3.1.174), encoded by G_MCZ8392577__46__1 or G_MCZ8391690__46__1 or G_MCZ8393754__46__1 or G_MCZ8390880__46__1 or G_MCZ8391772__46__1 or G_MCZ8390267__46__1 or G_MCZ8393153__46__1 or G_MCZ8393157__46__1 or G_MCZ8392678__46__1 or G_MCZ8390761__46__1.

Terpenoid backbone biosynthesis
- Hydroxymethylglutaryl CoA -> Acetyl-CoA + Acetoacetate in the cytoplasm. Hydroxymethylglutaryl-CoA lyase (EC 4.1.3.4), encoded by G_MCZ8391507__46__1.

Sulfite metabolism
- Hydrogen cyanide + Thiosulfate -> Thiocyanate + H+ + Sulfite in the cytoplasm. Cyanide sulfurtransferase (EC 2.8.1.1), encoded by G_MCZ8391281__46__1 or G_MCZ8389667__46__1.

Riboflavin metabolism
- H2O + FMN -> Phosphate + Riboflavin in the cytoplasm. Acid phosphatase (FMN) (EC 3.1.3.102, 3.1.3.2), encoded by G_MCZ8394144__46__1.

Alternate Carbon and Nitrogen source, Amines and Polyamines Metabolism
- NADP+ + H2O + Betaine aldehyde -> 2 H+ + Glycine betaine + NADPH in the cytoplasm. Betaine-aldehyde dehydrogenase (EC 1.2.1.8), encoded by G_MCZ8392231__46__1.

Glycine, serine and threonine metabolism
- NAD+ + H2O + Betaine aldehyde -> 2 H+ + Glycine betaine + NADH in the cytoplasm. Betaine-aldehyde dehydrogenase (EC 1.2.1.8), encoded by G_MCZ8392231__46__1.

Glutathione metabolism
- 2 Reduced glutathione + Hydrogen peroxide -> 2 H2O + Oxidized glutathione in the cytoplasm. Glutathione peridoxase (EC 1.11.1.9), encoded by G_MCZ8389760__46__1.